Novobiocin biosynthesis - Francisella philomiragia subsp. philomiragia ATCC 25015 O#319L
KEGG pathway fpt00401
Organism: Francisella philomiragia subsp. philomiragia ATCC 25015 O#319L (Prokaryotes > Bacteria > other Gammaproteobacteria > Francisella)
Projected from a reference pathway through KEGG orthologs, so not all of it need apply to this organism.
Class: Metabolism > Biosynthesis of other secondary metabolites

[Reactions]
L-Tyrosine <=> 3-(4-Hydroxyphenyl)pyruvate. L-Tyrosine + 2-Oxoglutarate <=> 3-(4-Hydroxyphenyl)pyruvate + L-Glutamate (R00734, EC 2.6.1.1, 2.6.1.9). Catalysed by aspartate aminotransferase: BZ13_1155, BZ13_1628, BZ13_91; histidinol-phosphate aminotransferase: hisC (BZ13_39).
Prephenate => 3-(4-Hydroxyphenyl)pyruvate. Prephenate + NAD+ <=> 3-(4-Hydroxyphenyl)pyruvate + CO2 + NADH + H+ (R01728, EC 1.3.1.12). Catalysed by chorismate mutase / prephenate dehydrogenase: BZ13_1252.
